AGORA2 Lactobacillus paracasei subsp paracasei Lpp120: Vitamin B2 metabolism
Organism: Lactobacillus paracasei subsp paracasei Lpp120
5 reactions and 10 genes.
Reactions are grouped by the subsystem they have in other AGORA2 strains.

1. Ferroxidase (FERO), EC 1.16.3.1
   4 Fe2+ + 4 H+ + O2 -> 4 Fe3+ + 2 H2O  (cytoplasm)
   Genes: LPP120_RS01255 or LPP120_RS01235 or LPP120_RS11820

2. GTP diphosphokinase (GTPDPK), EC 2.7.6.5
   ATP + GTP -> AMP + Guanosine 3-diphosphate 5-triphosphate + H+  (cytoplasm)
   Genes: LPP120_RS01355 or WP_003565701.1 or LPP120_RS07460 or WP_003564145.1

3. Riboflavin Kinase (RBFK), EC 2.7.1.26
   ATP + Riboflavin -> ADP + FMN + H+  (cytoplasm)
   Genes: 1256223.3.1754_19_17.peg

4. FMN Adenylyltransferase (FMNAT), EC 2.7.7.2
   ATP + FMN + H+ -> FAD + Diphosphate  (cytoplasm)
   Genes: 1256223.3.1754_19_17.peg

5. FMN reductase (FMNRx), EC 1.5.1.29
   FMN + H+ + NADH -> Reduced FMN + NAD+  (cytoplasm)
   Genes: WP_010010565.1 or WP_003593246.1